2-oxoglutarate decarboxylation to succinyl-CoA in an organism or community that the file does not name
Subsystem of Model Exported from COBRA Toolbox (sybirg/S12_gem), a genome-scale metabolic model of an organism or community that the file does not name. It holds 3 reactions and 4 genes.

reaction | equation | compartment | EC | gene rule | PMID
dihydrolipoamide dehydrogenase;dihydrolipoate dehydrogenase;dihydrolipoyltranssuccinylase N6-(dihydrolipoyl)lysine:NAD+ oxidoreductase;dihydrolipoyl dehydrogenase | NAD+ + Oxo-glutarate-dehydrogenase-DH-lipoyl ⇌ NADH + Oxo-glutarate-dehydrogenase-lipoyl + H+ | unknownCompartment1 | - | RPPX_RS01055 or RPPX_RS02190 | 13767908, 13471525, 16746974, 10966480
2-oxoglutarate decarboxylase;oxoglutarate dehydrogenase | 2-oxoglutarate + Oxo-glutarate-dehydrogenase-lipoyl + H+ → CO2 + Oxo-glutarate-dehydro-suc-DH-lipoyl | unknownCompartment1 | - | RPPX_RS01065 | -
dihydrolipoyltranssuccinylase;dihydrolipoyllysine-residue succinyltransferase | Oxo-glutarate-dehydrogenase-DH-lipoyl + succinyl-CoA ⇌ CoA + Oxo-glutarate-dehydro-suc-DH-lipoyl | unknownCompartment1 | - | RPPX_RS01060 | -